Cardiolipin Biosynthesis CL(a-13:0/a-15:0/i-14:0/i-16:0) (SMP0044120, PW045024)

Organism: Homo sapiens
Category: Disease

Reactions and transport
1. NADH + Dihydroxyacetone phosphate + Hydrogen Ion => NAD + Glycerol 3-phosphate; enzyme: Glycerol-3-phosphate dehydrogenase [NAD(+)], cytoplasmic (GPD1)
2. Anteisotridecanoyl-CoA + Glycerol 3-phosphate => Coenzyme A + LPA(a-13:0/0:0); enzyme: Glycerol-3-phosphate acyltransferase 1, mitochondrial (GPAM)
3. Anteisopentadecanoyl-CoA + LPA(a-13:0/0:0) => Coenzyme A + PA(a-13:0/a-15:0); enzyme: 1-acyl-sn-glycerol-3-phosphate acyltransferase epsilon (AGPAT5)
4. Cytidine triphosphate + PA(a-13:0/a-15:0) => CDP-DG(a-13:0/a-15:0) + Pyrophosphate; enzyme: Phosphatidate cytidylyltransferase 2 (CDS2); EC 2.7.7.41
5. CDP-DG(a-13:0/a-15:0) + Glycerol 3-phosphate => Cytidine monophosphate + PGP(a-13:0/a-15:0); enzyme: CDP-diacylglycerol--glycerol-3-phosphate 3-phosphatidyltransferase, mitochondrial (PGS1); EC 2.7.8.5
6. Water + PGP(a-13:0/a-15:0) => PG(a-13:0/a-15:0) + Phosphate; enzyme: Phosphatidylglycerophosphatase and protein-tyrosine phosphatase 1 (PTPMT1)
7. PG(a-13:0/a-15:0) + CDP-DG(i-14:0/i-16:0) => Cytidine monophosphate + CL(a-13:0/a-15:0/i-14:0/i-16:0); enzyme: Cardiolipin synthase (CRLS1)

Linked pathways
Glycolysis via Dihydroxyacetone phosphate

Proteins
Phosphatidate cytidylyltransferase 2 (CDS2, O95674); Cardiolipin synthase (CRLS1, Q9UJA2); CDP-diacylglycerol--glycerol-3-phosphate 3-phosphatidyltransferase, mitochondrial (PGS1, Q32NB8); Glycerol-3-phosphate acyltransferase 1, mitochondrial (GPAM, Q9HCL2); Glycerol-3-phosphate dehydrogenase [NAD(+)], cytoplasmic (GPD1, P21695); Phosphatidylglycerophosphatase and protein-tyrosine phosphatase 1 (PTPMT1, Q8WUK0); 1-acyl-sn-glycerol-3-phosphate acyltransferase epsilon (AGPAT5, Q9NUQ2)

Metabolites
Anteisopentadecanoyl-CoA; Anteisotridecanoyl-CoA; CDP-DG(a-13:0/a-15:0); CDP-DG(i-14:0/i-16:0); CL(a-13:0/a-15:0/i-14:0/i-16:0); Coenzyme A; Cytidine monophosphate; Cytidine triphosphate; Dihydroxyacetone phosphate; Glycerol 3-phosphate; Hydrogen Ion; LPA(a-13:0/0:0); NAD; NADH; PA(a-13:0/a-15:0); PG(a-13:0/a-15:0); PGP(a-13:0/a-15:0); Phosphate; Pyrophosphate; Water

Summary
Cardiolipin (CL) is an important component of the inner mitochondrial membrane where it constitutes about 20% of the total lipid composition. It is essential for the optimal function of numerous enzymes that are involved in mitochondrial energy metabolism. (Wikipedia) Cardiolipin biosynthesis occurs mainly in the mitochondria, but there also exists an alternative synthesis route for CDP-diacylglycerol that takes place in the endoplasmic reticulum. This second route may supplement this pathway. All membrane-localized enzymes are coloured dark green in the image. First, dihydroxyacetone phosphate (or glycerone phosphate) from glycolysis is used by the cytosolic enzyme glycerol-3-phosphate dehydrogenase [NAD(+)] to synthesize sn-glycerol 3-phosphate. Second, the mitochondrial outer membrane enzyme glycerol-3-phosphate acyltransferase esterifies an acyl-group to the sn-1 position of sn-glycerol 3-phosphate to form 1-acyl-sn-glycerol 3-phosphate (lysophosphatidic acid or LPA). Third, the enzyme 1-acyl-sn-glycerol-3-phosphate acyltransferase converts LPA into phosphatidic acid (PA or 1,2-diacyl-sn-glycerol 3-phosphate) by esterifying an acyl-group to the sn-2 position of the glycerol backbone. PA is then transferred to the inner mitochondrial membrane to continue cardiolipin synthesis. Fourth, magnesium-dependent phosphatidate cytidylyltransferase catalyzes the conversion of PA into CDP-diacylglycerol. Fifth, CDP-diacylglycerol--glycerol-3-phosphate 3-phosphatidyltransferase synthesizes phosphatidylglycerophosphate (PGP). Sixth, phosphatidylglycerophosphatase and protein-tyrosine phosphatase dephosphorylates PGP to form phosphatidylglycerol (PG). Last, cardiolipin synthase catalyzes the synthesis of cardiolipin by transferring a phosphatidyl group from a second CDP-diacylglycerol to PG. It requires a divalent metal cation cofactor. Newly synthesized cardiolipins undergo remodeling, a process carried out by the enzyme tafazzin. A mutated tafazzin gene disrupts this post-synthetic remodeling and causes Barth syndrome (BTHS), an X-linked human disease (PMID: 16973164). BTHS patients seem to lack acyl specificity and consequently, many potential cardiolipin species can exist (PMID: 16226238).

References
PMID 16678169, PMID 21173190, PMID 22409430, PMID 18238778, PMID 16460752, PMID 24549054, PMID 7772607, PMID 14702039, PMID 17974005